One subsystem of C2R09 (sirno/niche_expansion_data), a genome-scale metabolic model of an organism or community that the file does not name: 4 reactions and 4 genes.
The model file names no subsystems; reactions are grouped by the subsystem or pathway that their identifiers have in BiGG, VMH, KEGG or MetaCyc, so a group may be only a fragment of its pathway.

1. FMNH2 dependent monooxygenase
   Reduced FMN + O2 + Taurine => Aminoacetaldehyde + FMN + H+ + H2O + Sulfite  (cytosol)
   Genes: SEED_fig_6666666_289153_peg_532

2. Aminoacetaldehyde oxidation
   Aminoacetaldehyde + H2O + NAD+ => Glycine + 2 H+ + NADH  (cytosol)
   Genes: SEED_fig_6666666_289153_peg_601

3. Sulfite reductase (NADPH2), EC 1.8.1.2
   5 H+ + 3 NADPH + Sulfite => 3 H2O + Hydrogen sulfide + 3 NADP+  (cytosol)
   Genes: SEED_fig_6666666_289153_peg_514 or (SEED_fig_6666666_289153_peg_514 and SEED_fig_6666666_289153_peg_516)

4. Thiosulfate Reductase, EC 2.8.1.3
   2 Reduced glutathione + Thiosulfate <=> Oxidized glutathione + Hydrogen sulfide + Sulfite  (cytosol)

Subsystem: Sulfur metabolism